iLB1025_tmp (combogenomics/SyntheticMicrobialLoop): Triacylglycerol degradation
Organism: an organism or community that the file does not name
78 reactions and 12 genes.
The model file names no subsystems; reactions are grouped by the subsystem or pathway that their identifiers have in BiGG, VMH, KEGG or MetaCyc, so a group may be only a fragment of its pathway.

reaction | equation | compartment | EC | gene rule | PMID
TAGAH_HDE_ARA_ARA_c: Triacylglycerol acylhydrolase (16:1(9Z)/20:4(5Z,8Z,11Z,14Z)/20:4(5Z,8Z,11Z,14Z)) | H2O + Triacylglycerol (16:1(9Z)/20:4(5Z,8Z,11Z,14Z)/20:4(5Z,8Z,11Z,14Z)) → 1,2-Diacyl-sn-glycerol(16:1(9Z)/20:4(5Z,8Z,11Z,14Z)) + (5Z,8Z,11Z,14Z)-eicosatetraenoic acid + H+ | cytoplasm | - | 300209 or 300343 or 309283 or 304803 or 303351 or 303272 or 302917 | -
DAGAH_HDE_ARA_c: Diacylglycerol acylhydrolase (16:1(9Z)/20:4(5Z,8Z,11Z,14Z)) | 1,2-Diacyl-sn-glycerol(16:1(9Z)/20:4(5Z,8Z,11Z,14Z)) + H2O → (5Z,8Z,11Z,14Z)-eicosatetraenoic acid + H+ + 1-acylglycerol (16:1(9Z)) | cytoplasm | - | 300209 or 300343 or 309283 or 304803 or 308578 or 305547 or 302917 | -
MAGAH1619Z_c: 1-acylglycerol acylhydrolase (16:1(9Z)) | H2O + 1-acylglycerol (16:1(9Z)) → Glycerol + H+ + (9Z)-hexadecenoate | cytoplasm | - | 300209 or 300343 or 302037 or 302917 or 309400 or 303719 | -
TAGAH_OLE_HDE_OLE_c: Triacylglycerol acylhydrolase (18:1(9Z)/16:1(9Z)/18:1(9Z)) | H2O + Triacylglycerol (18:1(9Z)/16:1(9Z)/18:1(9Z)) → 1,2-Diacyl-sn-glycerol(18:1(9Z)/16:1(9Z)) + H+ + (9Z)-octadecenoic acid (C18:1) | cytoplasm | - | 300209 or 300343 or 309283 or 304803 or 303351 or 303272 or 302917 | -
DAGAH_OLE_HDE_c: Diacylglycerol acylhydrolase (18:1(9Z)/16:1(9Z)) | 1,2-Diacyl-sn-glycerol(18:1(9Z)/16:1(9Z)) + H2O → H+ + (9Z)-hexadecenoate + 1-acylglycerol (18:1(9Z)) | cytoplasm | - | 300209 or 300343 or 309283 or 304803 or 308578 or 305547 or 302917 | -
MAGAH1819Z_c: 1-acylglycerol acylhydrolase (18:1(9Z)) | H2O + 1-acylglycerol (18:1(9Z)) → Glycerol + H+ + (9Z)-octadecenoic acid (C18:1) | cytoplasm | - | 300209 or 300343 or 302037 or 302917 or 309400 or 303719 | -
TAGAH_OLE_PALM_PALM_c: Triacylglycerol acylhydrolase (18:1(9Z)/16:0/16:0) | H2O + Triacylglycerol (18:1(9Z)/16:0/16:0) → 1,2-Diacyl-sn-glycerol(18:1(9Z)/16:0) + H+ + Hexadecanoate (C16:0) | cytoplasm | - | 300209 or 300343 or 309283 or 304803 or 303351 or 303272 or 302917 | -
DAGAH_OLE_PALM_c: Diacylglycerol acylhydrolase (18:1(9Z)/16:0) | 1,2-Diacyl-sn-glycerol(18:1(9Z)/16:0) + H2O → H+ + Hexadecanoate (C16:0) + 1-acylglycerol (18:1(9Z)) | cytoplasm | - | 300209 or 300343 or 309283 or 304803 or 308578 or 305547 or 302917 | -
TAGAH_DHA_EPA_ARA_c: Triacylglycerol acylhydrolase (22:6(4Z,7Z,10Z,13Z,16Z,19Z)/20:5(5Z,8Z,11Z,14Z,17Z)/20:4(5Z,8Z,11Z,14Z)) | H2O + Triacylglycerol (22:6(4Z,7Z,10Z,13Z,16Z,19Z)/20:5(5Z,8Z,11Z,14Z,17Z)/20:4(5Z,8Z,11Z,14Z)) → 1,2-Diacyl-sn-glycerol(22:6(4Z,7Z,10Z,13Z,16Z,19Z)/20:5(5Z,8Z,11Z,14Z,17Z)) + (5Z,8Z,11Z,14Z)-eicosatetraenoic acid + H+ | cytoplasm | - | 300209 or 300343 or 309283 or 304803 or 303351 or 303272 or 302917 | -
DAGAH_DHA_EPA_c: Diacylglycerol acylhydrolase (22:6(4Z,7Z,10Z,13Z,16Z,19Z)/20:5(5Z,8Z,11Z,14Z,17Z)) | 1,2-Diacyl-sn-glycerol(22:6(4Z,7Z,10Z,13Z,16Z,19Z)/20:5(5Z,8Z,11Z,14Z,17Z)) + H2O → H+ + 1-acylglycerol (22:6(4Z,7Z,10Z,13Z,16Z,19Z)) + (5Z,8Z,11Z,14Z,17Z)-eicosapentaenoic acid | cytoplasm | - | 300209 or 300343 or 309283 or 304803 or 308578 or 305547 or 302917 | -
MAGAH2264Z7Z10Z13Z16Z19Z_c: 1-acylglycerol acylhydrolase (22:6(4Z,7Z,10Z,13Z,16Z,19Z)) | H2O + 1-acylglycerol (22:6(4Z,7Z,10Z,13Z,16Z,19Z)) → (4Z,7Z,10Z,13Z,16Z,19Z)-docosahexaenoate + Glycerol + H+ | cytoplasm | - | 300209 or 300343 or 302037 or 302917 or 309400 or 303719 | -
TAGAH_DHA_EPA_DHA_c: Triacylglycerol acylhydrolase (22:6(4Z,7Z,10Z,13Z,16Z,19Z)/20:5(5Z,8Z,11Z,14Z,17Z)/22:6(4Z,7Z,10Z,13Z,16Z,19Z)) | H2O + Triacylglycerol (22:6(4Z,7Z,10Z,13Z,16Z,19Z)/20:5(5Z,8Z,11Z,14Z,17Z)/22:6(4Z,7Z,10Z,13Z,16Z,19Z)) → 1,2-Diacyl-sn-glycerol(22:6(4Z,7Z,10Z,13Z,16Z,19Z)/20:5(5Z,8Z,11Z,14Z,17Z)) + (4Z,7Z,10Z,13Z,16Z,19Z)-docosahexaenoate + H+ | cytoplasm | - | 300209 or 300343 or 309283 or 304803 or 303351 or 303272 or 302917 | -
TAGAH_OLE_EPA_DHA_c: Triacylglycerol acylhydrolase (18:1(9Z)/20:5(5Z,8Z,11Z,14Z,17Z)/22:6(4Z,7Z,10Z,13Z,16Z,19Z)) | H2O + Triacylglycerol (18:1(9Z)/20:5(5Z,8Z,11Z,14Z,17Z)/22:6(4Z,7Z,10Z,13Z,16Z,19Z)) → 1,2-Diacyl-sn-glycerol(18:1(9Z)/20:5(5Z,8Z,11Z,14Z,17Z)) + (4Z,7Z,10Z,13Z,16Z,19Z)-docosahexaenoate + H+ | cytoplasm | - | 300209 or 300343 or 309283 or 304803 or 303351 or 303272 or 302917 | -
DAGAH_OLE_EPA_c: Diacylglycerol acylhydrolase (18:1(9Z)/20:5(5Z,8Z,11Z,14Z,17Z)) | 1,2-Diacyl-sn-glycerol(18:1(9Z)/20:5(5Z,8Z,11Z,14Z,17Z)) + H2O → H+ + 1-acylglycerol (18:1(9Z)) + (5Z,8Z,11Z,14Z,17Z)-eicosapentaenoic acid | cytoplasm | - | 300209 or 300343 or 309283 or 304803 or 308578 or 305547 or 302917 | -
TAGAH_HDE_PALM_LNA_c: Triacylglycerol acylhydrolase (16:1(9Z)/16:0/18:2(9Z,12Z)) | H2O + Triacylglycerol (16:1(9Z)/16:0/18:2(9Z,12Z)) → 1,2-Diacyl-sn-glycerol(16:1(9Z)/16:0) + H+ + (9Z,12Z)-octadecadienoate | cytoplasm | - | 300209 or 300343 or 309283 or 304803 or 303351 or 303272 or 302917 | -
DAGAH_HDE_PALM_c: Diacylglycerol acylhydrolase (16:1(9Z)/16:0) | 1,2-Diacyl-sn-glycerol(16:1(9Z)/16:0) + H2O → H+ + Hexadecanoate (C16:0) + 1-acylglycerol (16:1(9Z)) | cytoplasm | - | 300209 or 300343 or 309283 or 304803 or 308578 or 305547 or 302917 | -
TAGAH_OLE_PALM_HDE_c: Triacylglycerol acylhydrolase (18:1(9Z)/16:0/16:1(9Z)) | H2O + Triacylglycerol (18:1(9Z)/16:0/16:1(9Z)) → 1,2-Diacyl-sn-glycerol(18:1(9Z)/16:0) + H+ + (9Z)-hexadecenoate | cytoplasm | - | 300209 or 300343 or 309283 or 304803 or 303351 or 303272 or 302917 | -
TAGAH_HDE_ARA_PALM_c: Triacylglycerol acylhydrolase (16:1(9Z)/20:4(5Z,8Z,11Z,14Z)/16:0) | H2O + Triacylglycerol (16:1(9Z)/20:4(5Z,8Z,11Z,14Z)/16:0) → 1,2-Diacyl-sn-glycerol(16:1(9Z)/20:4(5Z,8Z,11Z,14Z)) + H+ + Hexadecanoate (C16:0) | cytoplasm | - | 300209 or 300343 or 309283 or 304803 or 303351 or 303272 or 302917 | -
TAGAH_HDE_HDE_GLNA_c: Triacylglycerol acylhydrolase (16:1(9Z)/16:1(9Z)/18:3(6Z,9Z,12Z)) | H2O + Triacylglycerol (16:1(9Z)/16:1(9Z)/18:3(6Z,9Z,12Z)) → 1,2-Diacyl-sn-glycerol(16:1(9Z)/16:1(9Z)) + H+ + (6Z,9Z,12Z)-octadecatrienoic acid | cytoplasm | - | 300209 or 300343 or 309283 or 304803 or 303351 or 303272 or 302917 | -
DAGAH_HDE_HDE_c: Diacylglycerol acylhydrolase (16:1(9Z)/16:1(9Z)) | 1,2-Diacyl-sn-glycerol(16:1(9Z)/16:1(9Z)) + H2O → H+ + (9Z)-hexadecenoate + 1-acylglycerol (16:1(9Z)) | cytoplasm | - | 300209 or 300343 or 309283 or 304803 or 308578 or 305547 or 302917 | -
TAGAH_HDE_HDE_LNA_c: Triacylglycerol acylhydrolase (16:1(9Z)/16:1(9Z)/18:2(9Z,12Z)) | H2O + Triacylglycerol (16:1(9Z)/16:1(9Z)/18:2(9Z,12Z)) → 1,2-Diacyl-sn-glycerol(16:1(9Z)/16:1(9Z)) + H+ + (9Z,12Z)-octadecadienoate | cytoplasm | - | 300209 or 300343 or 309283 or 304803 or 303351 or 303272 or 302917 | -
TAGAH_OLE_HDE_HDE_c: Triacylglycerol acylhydrolase (18:1(9Z)/16:1(9Z)/16:1(9Z)) | H2O + Triacylglycerol (18:1(9Z)/16:1(9Z)/16:1(9Z)) → 1,2-Diacyl-sn-glycerol(18:1(9Z)/16:1(9Z)) + H+ + (9Z)-hexadecenoate | cytoplasm | - | 300209 or 300343 or 309283 or 304803 or 303351 or 303272 or 302917 | -
TAGAH_HDE_ARA_HDE_c: Triacylglycerol acylhydrolase (16:1(9Z)/20:4(5Z,8Z,11Z,14Z)/16:1(9Z)) | H2O + Triacylglycerol (16:1(9Z)/20:4(5Z,8Z,11Z,14Z)/16:1(9Z)) → 1,2-Diacyl-sn-glycerol(16:1(9Z)/20:4(5Z,8Z,11Z,14Z)) + H+ + (9Z)-hexadecenoate | cytoplasm | - | 300209 or 300343 or 309283 or 304803 or 303351 or 303272 or 302917 | -
TAGAH_HDE_EPA_GLNA_c: Triacylglycerol acylhydrolase (16:1(9Z)/20:5(5Z,8Z,11Z,14Z,17Z)/18:3(6Z,9Z,12Z)) | H2O + Triacylglycerol (16:1(9Z)/20:5(5Z,8Z,11Z,14Z,17Z)/18:3(6Z,9Z,12Z)) → 1,2-Diacyl-sn-glycerol(16:1(9Z)/20:5(5Z,8Z,11Z,14Z,17Z)) + H+ + (6Z,9Z,12Z)-octadecatrienoic acid | cytoplasm | - | 300209 or 300343 or 309283 or 304803 or 303351 or 303272 or 302917 | -
DAGAH_HDE_EPA_c: Diacylglycerol acylhydrolase (16:1(9Z)/20:5(5Z,8Z,11Z,14Z,17Z)) | 1,2-Diacyl-sn-glycerol(16:1(9Z)/20:5(5Z,8Z,11Z,14Z,17Z)) + H2O → H+ + 1-acylglycerol (16:1(9Z)) + (5Z,8Z,11Z,14Z,17Z)-eicosapentaenoic acid | cytoplasm | - | 300209 or 300343 or 309283 or 304803 or 308578 or 305547 or 302917 | -
TAGAH_HDE_EPA_ARA_c: Triacylglycerol acylhydrolase (16:1(9Z)/20:5(5Z,8Z,11Z,14Z,17Z)/20:4(5Z,8Z,11Z,14Z)) | H2O + Triacylglycerol (16:1(9Z)/20:5(5Z,8Z,11Z,14Z,17Z)/20:4(5Z,8Z,11Z,14Z)) → 1,2-Diacyl-sn-glycerol(16:1(9Z)/20:5(5Z,8Z,11Z,14Z,17Z)) + (5Z,8Z,11Z,14Z)-eicosatetraenoic acid + H+ | cytoplasm | - | 300209 or 300343 or 309283 or 304803 or 303351 or 303272 or 302917 | -
TAGAH_HDE_EPA_DHA_c: Triacylglycerol acylhydrolase (16:1(9Z)/20:5(5Z,8Z,11Z,14Z,17Z)/22:6(4Z,7Z,10Z,13Z,16Z,19Z)) | H2O + Triacylglycerol (16:1(9Z)/20:5(5Z,8Z,11Z,14Z,17Z)/22:6(4Z,7Z,10Z,13Z,16Z,19Z)) → 1,2-Diacyl-sn-glycerol(16:1(9Z)/20:5(5Z,8Z,11Z,14Z,17Z)) + (4Z,7Z,10Z,13Z,16Z,19Z)-docosahexaenoate + H+ | cytoplasm | - | 300209 or 300343 or 309283 or 304803 or 303351 or 303272 or 302917 | -
TAGAH_HDE_EPA_LNA_c: Triacylglycerol acylhydrolase (16:1(9Z)/20:5(5Z,8Z,11Z,14Z,17Z)/18:2(9Z,12Z)) | H2O + Triacylglycerol (16:1(9Z)/20:5(5Z,8Z,11Z,14Z,17Z)/18:2(9Z,12Z)) → 1,2-Diacyl-sn-glycerol(16:1(9Z)/20:5(5Z,8Z,11Z,14Z,17Z)) + H+ + (9Z,12Z)-octadecadienoate | cytoplasm | - | 300209 or 300343 or 309283 or 304803 or 303351 or 303272 or 302917 | -
TAGAH_HDE_EPA_OLE_c: Triacylglycerol acylhydrolase (16:1(9Z)/20:5(5Z,8Z,11Z,14Z,17Z)/18:1(9Z)) | H2O + Triacylglycerol (16:1(9Z)/20:5(5Z,8Z,11Z,14Z,17Z)/18:1(9Z)) → 1,2-Diacyl-sn-glycerol(16:1(9Z)/20:5(5Z,8Z,11Z,14Z,17Z)) + H+ + (9Z)-octadecenoic acid (C18:1) | cytoplasm | - | 300209 or 300343 or 309283 or 304803 or 303351 or 303272 or 302917 | -
TAGAH_EPA_EPA_LNA_c: Triacylglycerol acylhydrolase (20:5(5Z,8Z,11Z,14Z,17Z)/20:5(5Z,8Z,11Z,14Z,17Z)/18:2(9Z,12Z)) | H2O + Triacylglycerol (20:5(5Z,8Z,11Z,14Z,17Z)/20:5(5Z,8Z,11Z,14Z,17Z)/18:2(9Z,12Z)) → 1,2-Diacyl-sn-glycerol(20:5(5Z,8Z,11Z,14Z,17Z)/20:5(5Z,8Z,11Z,14Z,17Z)) + H+ + (9Z,12Z)-octadecadienoate | cytoplasm | - | 300209 or 300343 or 309283 or 304803 or 303351 or 303272 or 302917 | -
DAGAH_EPA_EPA_c: Diacylglycerol acylhydrolase (20:5(5Z,8Z,11Z,14Z,17Z)/20:5(5Z,8Z,11Z,14Z,17Z)) | 1,2-Diacyl-sn-glycerol(20:5(5Z,8Z,11Z,14Z,17Z)/20:5(5Z,8Z,11Z,14Z,17Z)) + H2O → H+ + 1-acylglycerol (20:5(5Z,8Z,11Z,14Z,17Z)) + (5Z,8Z,11Z,14Z,17Z)-eicosapentaenoic acid | cytoplasm | - | 300209 or 300343 or 309283 or 304803 or 308578 or 305547 or 302917 | -
MAGAH2055Z8Z11Z14Z17Z_c: 1-acylglycerol acylhydrolase (20:5(5Z,8Z,11Z,14Z,17Z)) | H2O + 1-acylglycerol (20:5(5Z,8Z,11Z,14Z,17Z)) → Glycerol + H+ + (5Z,8Z,11Z,14Z,17Z)-eicosapentaenoic acid | cytoplasm | - | 300209 or 300343 or 302037 or 302917 or 309400 or 303719 | -
TAGAH_EPA_EPA_GLNA_c: Triacylglycerol acylhydrolase (20:5(5Z,8Z,11Z,14Z,17Z)/20:5(5Z,8Z,11Z,14Z,17Z)/18:3(6Z,9Z,12Z)) | H2O + Triacylglycerol (20:5(5Z,8Z,11Z,14Z,17Z)/20:5(5Z,8Z,11Z,14Z,17Z)/18:3(6Z,9Z,12Z)) → 1,2-Diacyl-sn-glycerol(20:5(5Z,8Z,11Z,14Z,17Z)/20:5(5Z,8Z,11Z,14Z,17Z)) + H+ + (6Z,9Z,12Z)-octadecatrienoic acid | cytoplasm | - | 300209 or 300343 or 309283 or 304803 or 303351 or 303272 or 302917 | -
TAGAH_EPA_EPA_DHA_c: Triacylglycerol acylhydrolase (20:5(5Z,8Z,11Z,14Z,17Z)/20:5(5Z,8Z,11Z,14Z,17Z)/22:6(4Z,7Z,10Z,13Z,16Z,19Z)) | H2O + Triacylglycerol (20:5(5Z,8Z,11Z,14Z,17Z)/20:5(5Z,8Z,11Z,14Z,17Z)/22:6(4Z,7Z,10Z,13Z,16Z,19Z)) → 1,2-Diacyl-sn-glycerol(20:5(5Z,8Z,11Z,14Z,17Z)/20:5(5Z,8Z,11Z,14Z,17Z)) + (4Z,7Z,10Z,13Z,16Z,19Z)-docosahexaenoate + H+ | cytoplasm | - | 300209 or 300343 or 309283 or 304803 or 303351 or 303272 or 302917 | -
TAGAH_OLE_EPA_EPA_c: Triacylglycerol acylhydrolase (18:1(9Z)/20:5(5Z,8Z,11Z,14Z,17Z)/20:5(5Z,8Z,11Z,14Z,17Z)) | H2O + Triacylglycerol (18:1(9Z)/20:5(5Z,8Z,11Z,14Z,17Z)/20:5(5Z,8Z,11Z,14Z,17Z)) → 1,2-Diacyl-sn-glycerol(18:1(9Z)/20:5(5Z,8Z,11Z,14Z,17Z)) + H+ + (5Z,8Z,11Z,14Z,17Z)-eicosapentaenoic acid | cytoplasm | - | 300209 or 300343 or 309283 or 304803 or 303351 or 303272 or 302917 | -
TAGAH_HDE_EPA_PALM_c: Triacylglycerol acylhydrolase (16:1(9Z)/20:5(5Z,8Z,11Z,14Z,17Z)/16:0) | H2O + Triacylglycerol (16:1(9Z)/20:5(5Z,8Z,11Z,14Z,17Z)/16:0) → 1,2-Diacyl-sn-glycerol(16:1(9Z)/20:5(5Z,8Z,11Z,14Z,17Z)) + H+ + Hexadecanoate (C16:0) | cytoplasm | - | 300209 or 300343 or 309283 or 304803 or 303351 or 303272 or 302917 | -
TAGAH_EPA_EPA_PALM_c: Triacylglycerol acylhydrolase (20:5(5Z,8Z,11Z,14Z,17Z)/20:5(5Z,8Z,11Z,14Z,17Z)/16:0) | H2O + Triacylglycerol (20:5(5Z,8Z,11Z,14Z,17Z)/20:5(5Z,8Z,11Z,14Z,17Z)/16:0) → 1,2-Diacyl-sn-glycerol(20:5(5Z,8Z,11Z,14Z,17Z)/20:5(5Z,8Z,11Z,14Z,17Z)) + H+ + Hexadecanoate (C16:0) | cytoplasm | - | 300209 or 300343 or 309283 or 304803 or 303351 or 303272 or 302917 | -
TAGAH_HDE_EPA_HDE_c: Triacylglycerol acylhydrolase (16:1(9Z)/20:5(5Z,8Z,11Z,14Z,17Z)/16:1(9Z)) | H2O + Triacylglycerol (16:1(9Z)/20:5(5Z,8Z,11Z,14Z,17Z)/16:1(9Z)) → 1,2-Diacyl-sn-glycerol(16:1(9Z)/20:5(5Z,8Z,11Z,14Z,17Z)) + H+ + (9Z)-hexadecenoate | cytoplasm | - | 300209 or 300343 or 309283 or 304803 or 303351 or 303272 or 302917 | -
TAGAH_HDE_HDE_HDE_c: Triacylglycerol acylhydrolase (16:1(9Z)/16:1(9Z)/16:1(9Z)) | H2O + Triacylglycerol (16:1(9Z)/16:1(9Z)/16:1(9Z)) → 1,2-Diacyl-sn-glycerol(16:1(9Z)/16:1(9Z)) + H+ + (9Z)-hexadecenoate | cytoplasm | - | 300209 or 300343 or 309283 or 304803 or 303351 or 303272 or 302917 | -
TAGAH_HDE_EPA_EPA_c: Triacylglycerol acylhydrolase (16:1(9Z)/20:5(5Z,8Z,11Z,14Z,17Z)/20:5(5Z,8Z,11Z,14Z,17Z)) | H2O + Triacylglycerol (16:1(9Z)/20:5(5Z,8Z,11Z,14Z,17Z)/20:5(5Z,8Z,11Z,14Z,17Z)) → 1,2-Diacyl-sn-glycerol(16:1(9Z)/20:5(5Z,8Z,11Z,14Z,17Z)) + H+ + (5Z,8Z,11Z,14Z,17Z)-eicosapentaenoic acid | cytoplasm | - | 300209 or 300343 or 309283 or 304803 or 303351 or 303272 or 302917 | -
TAGAH_EPA_EPA_ARA_c: Triacylglycerol acylhydrolase (20:5(5Z,8Z,11Z,14Z,17Z)/20:5(5Z,8Z,11Z,14Z,17Z)/20:4(5Z,8Z,11Z,14Z)) | H2O + Triacylglycerol (20:5(5Z,8Z,11Z,14Z,17Z)/20:5(5Z,8Z,11Z,14Z,17Z)/20:4(5Z,8Z,11Z,14Z)) → 1,2-Diacyl-sn-glycerol(20:5(5Z,8Z,11Z,14Z,17Z)/20:5(5Z,8Z,11Z,14Z,17Z)) + (5Z,8Z,11Z,14Z)-eicosatetraenoic acid + H+ | cytoplasm | - | 300209 or 300343 or 309283 or 304803 or 303351 or 303272 or 302917 | -
TAGAH_EPA_EPA_EPA_c: Triacylglycerol acylhydrolase (20:5(5Z,8Z,11Z,14Z,17Z)/20:5(5Z,8Z,11Z,14Z,17Z)/20:5(5Z,8Z,11Z,14Z,17Z)) | H2O + Triacylglycerol (20:5(5Z,8Z,11Z,14Z,17Z)/20:5(5Z,8Z,11Z,14Z,17Z)/20:5(5Z,8Z,11Z,14Z,17Z)) → 1,2-Diacyl-sn-glycerol(20:5(5Z,8Z,11Z,14Z,17Z)/20:5(5Z,8Z,11Z,14Z,17Z)) + H+ + (5Z,8Z,11Z,14Z,17Z)-eicosapentaenoic acid | cytoplasm | - | 300209 or 300343 or 309283 or 304803 or 303351 or 303272 or 302917 | -
DAGAH_HDE_STC_c: Diacylglycerol acylhydrolase (16:1(9Z)/18:0) | 1,2-Diacyl-sn-glycerol(16:1(9Z)/18:0) + H2O → H+ + 1-acylglycerol (16:1(9Z)) + Octadecanoate (C18:0) | cytoplasm | - | 300209 or 300343 or 309283 or 304803 or 308578 or 305547 or 302917 | -
DAGAH_HDE_OLE_c: Diacylglycerol acylhydrolase (16:1(9Z)/18:1(9Z)) | 1,2-Diacyl-sn-glycerol(16:1(9Z)/18:1(9Z)) + H2O → H+ + 1-acylglycerol (16:1(9Z)) + (9Z)-octadecenoic acid (C18:1) | cytoplasm | - | 300209 or 300343 or 309283 or 304803 or 308578 or 305547 or 302917 | -
DAGAH_OLE_STC_c: Diacylglycerol acylhydrolase (18:1(9Z)/18:0) | 1,2-Diacyl-sn-glycerol(18:1(9Z)/18:0) + H2O → H+ + 1-acylglycerol (18:1(9Z)) + Octadecanoate (C18:0) | cytoplasm | - | 300209 or 300343 or 309283 or 304803 or 308578 or 305547 or 302917 | -
DAGAH_OLE_OLE_c: Diacylglycerol acylhydrolase (18:1(9Z)/18:1(9Z)) | 1,2-Diacyl-sn-glycerol(18:1(9Z)/18:1(9Z)) + H2O → H+ + 1-acylglycerol (18:1(9Z)) + (9Z)-octadecenoic acid (C18:1) | cytoplasm | - | 300209 or 300343 or 309283 or 304803 or 308578 or 305547 or 302917 | -
DAGAH_OLE_DHA_c: Diacylglycerol acylhydrolase (18:1(9Z)/22:6(4Z,7Z,10Z,13Z,16Z,19Z)) | 1,2-Diacyl-sn-glycerol(18:1(9Z)/22:6(4Z,7Z,10Z,13Z,16Z,19Z)) + H2O → (4Z,7Z,10Z,13Z,16Z,19Z)-docosahexaenoate + H+ + 1-acylglycerol (18:1(9Z)) | cytoplasm | - | 300209 or 300343 or 309283 or 304803 or 308578 or 305547 or 302917 | -
DAGAH_EPA_PALM_c: Diacylglycerol acylhydrolase (20:5(5Z,8Z,11Z,14Z,17Z)/16:0) | 1,2-Diacyl-sn-glycerol(20:5(5Z,8Z,11Z,14Z,17Z)/16:0) + H2O → H+ + Hexadecanoate (C16:0) + 1-acylglycerol (20:5(5Z,8Z,11Z,14Z,17Z)) | cytoplasm | - | 300209 or 300343 or 309283 or 304803 or 308578 or 305547 or 302917 | -
DAGAH_EPA_HDE_c: Diacylglycerol acylhydrolase (20:5(5Z,8Z,11Z,14Z,17Z)/16:1(9Z)) | 1,2-Diacyl-sn-glycerol(20:5(5Z,8Z,11Z,14Z,17Z)/16:1(9Z)) + H2O → H+ + (9Z)-hexadecenoate + 1-acylglycerol (20:5(5Z,8Z,11Z,14Z,17Z)) | cytoplasm | - | 300209 or 300343 or 309283 or 304803 or 308578 or 305547 or 302917 | -
DAGAH_EPA_STC_c: Diacylglycerol acylhydrolase (20:5(5Z,8Z,11Z,14Z,17Z)/18:0) | 1,2-Diacyl-sn-glycerol(20:5(5Z,8Z,11Z,14Z,17Z)/18:0) + H2O → H+ + 1-acylglycerol (20:5(5Z,8Z,11Z,14Z,17Z)) + Octadecanoate (C18:0) | cytoplasm | - | 300209 or 300343 or 309283 or 304803 or 308578 or 305547 or 302917 | -
DAGAH_EPA_OLE_c: Diacylglycerol acylhydrolase (20:5(5Z,8Z,11Z,14Z,17Z)/18:1(9Z)) | 1,2-Diacyl-sn-glycerol(20:5(5Z,8Z,11Z,14Z,17Z)/18:1(9Z)) + H2O → H+ + 1-acylglycerol (20:5(5Z,8Z,11Z,14Z,17Z)) + (9Z)-octadecenoic acid (C18:1) | cytoplasm | - | 300209 or 300343 or 309283 or 304803 or 308578 or 305547 or 302917 | -
DAGAH_EPA_DHA_c: Diacylglycerol acylhydrolase (20:5(5Z,8Z,11Z,14Z,17Z)/22:6(4Z,7Z,10Z,13Z,16Z,19Z)) | 1,2-Diacyl-sn-glycerol(20:5(5Z,8Z,11Z,14Z,17Z)/22:6(4Z,7Z,10Z,13Z,16Z,19Z)) + H2O → (4Z,7Z,10Z,13Z,16Z,19Z)-docosahexaenoate + H+ + 1-acylglycerol (20:5(5Z,8Z,11Z,14Z,17Z)) | cytoplasm | - | 300209 or 300343 or 309283 or 304803 or 308578 or 305547 or 302917 | -
DAGAH_DHA_PALM_c: Diacylglycerol acylhydrolase (22:6(4Z,7Z,10Z,13Z,16Z,19Z)/16:0) | 1,2-Diacyl-sn-glycerol(22:6(4Z,7Z,10Z,13Z,16Z,19Z)/16:0) + H2O → H+ + Hexadecanoate (C16:0) + 1-acylglycerol (22:6(4Z,7Z,10Z,13Z,16Z,19Z)) | cytoplasm | - | 300209 or 300343 or 309283 or 304803 or 308578 or 305547 or 302917 | -
DAGAH_DHA_HDE_c: Diacylglycerol acylhydrolase (22:6(4Z,7Z,10Z,13Z,16Z,19Z)/16:1(9Z)) | 1,2-Diacyl-sn-glycerol(22:6(4Z,7Z,10Z,13Z,16Z,19Z)/16:1(9Z)) + H2O → H+ + (9Z)-hexadecenoate + 1-acylglycerol (22:6(4Z,7Z,10Z,13Z,16Z,19Z)) | cytoplasm | - | 300209 or 300343 or 309283 or 304803 or 308578 or 305547 or 302917 | -
DAGAH_DHA_STC_c: Diacylglycerol acylhydrolase (22:6(4Z,7Z,10Z,13Z,16Z,19Z)/18:0) | 1,2-Diacyl-sn-glycerol(22:6(4Z,7Z,10Z,13Z,16Z,19Z)/18:0) + H2O → H+ + 1-acylglycerol (22:6(4Z,7Z,10Z,13Z,16Z,19Z)) + Octadecanoate (C18:0) | cytoplasm | - | 300209 or 300343 or 309283 or 304803 or 308578 or 305547 or 302917 | -
DAGAH_DHA_OLE_c: Diacylglycerol acylhydrolase (22:6(4Z,7Z,10Z,13Z,16Z,19Z)/18:1(9Z)) | 1,2-Diacyl-sn-glycerol(22:6(4Z,7Z,10Z,13Z,16Z,19Z)/18:1(9Z)) + H2O → H+ + 1-acylglycerol (22:6(4Z,7Z,10Z,13Z,16Z,19Z)) + (9Z)-octadecenoic acid (C18:1) | cytoplasm | - | 300209 or 300343 or 309283 or 304803 or 308578 or 305547 or 302917 | -
DAGAH_DHA_DHA_c: Diacylglycerol acylhydrolase (22:6(4Z,7Z,10Z,13Z,16Z,19Z)/22:6(4Z,7Z,10Z,13Z,16Z,19Z)) | 1,2-Diacyl-sn-glycerol(22:6(4Z,7Z,10Z,13Z,16Z,19Z)/22:6(4Z,7Z,10Z,13Z,16Z,19Z)) + H2O → (4Z,7Z,10Z,13Z,16Z,19Z)-docosahexaenoate + H+ + 1-acylglycerol (22:6(4Z,7Z,10Z,13Z,16Z,19Z)) | cytoplasm | - | 300209 or 300343 or 309283 or 304803 or 308578 or 305547 or 302917 | -
DAGAH_HDE_LNA_c: Diacylglycerol acylhydrolase (16:1(9Z)/18:2(9Z,12Z)) | 1,2-Diacyl-sn-glycerol(16:1(9Z)/18:2(9Z,12Z)) + H2O → H+ + (9Z,12Z)-octadecadienoate + 1-acylglycerol (16:1(9Z)) | cytoplasm | - | 300209 or 300343 or 309283 or 304803 or 308578 or 305547 or 302917 | -
DAGAH_LNA_LNA_c: Diacylglycerol acylhydrolase (18:2(9Z,12Z)/18:2(9Z,12Z)) | 1,2-Diacyl-sn-glycerol(18:2(9Z,12Z)/18:2(9Z,12Z)) + H2O → H+ + (9Z,12Z)-octadecadienoate + 1-acylglycerol (18:2(9Z,12Z)) | cytoplasm | - | 300209 or 300343 or 309283 or 304803 or 308578 or 305547 or 302917 | -
MAGAH1829Z12Z_c: 1-acylglycerol acylhydrolase (18:2(9Z,12Z)) | H2O + 1-acylglycerol (18:2(9Z,12Z)) → Glycerol + H+ + (9Z,12Z)-octadecadienoate | cytoplasm | - | 300209 or 300343 or 302037 or 302917 or 309400 or 303719 | -
DAGAH_EPA_LNA_c: Diacylglycerol acylhydrolase (20:5(5Z,8Z,11Z,14Z,17Z)/18:2(9Z,12Z)) | 1,2-Diacyl-sn-glycerol(20:5(5Z,8Z,11Z,14Z,17Z)/18:2(9Z,12Z)) + H2O → H+ + (9Z,12Z)-octadecadienoate + 1-acylglycerol (20:5(5Z,8Z,11Z,14Z,17Z)) | cytoplasm | - | 300209 or 300343 or 309283 or 304803 or 308578 or 305547 or 302917 | -
DAGAH_HDE_GLNA_c: Diacylglycerol acylhydrolase (16:1(9Z)/18:3(6Z,9Z,12Z)) | 1,2-Diacyl-sn-glycerol(16:1(9Z)/18:3(6Z,9Z,12Z)) + H2O → H+ + (6Z,9Z,12Z)-octadecatrienoic acid + 1-acylglycerol (16:1(9Z)) | cytoplasm | - | 300209 or 300343 or 309283 or 304803 or 308578 or 305547 or 302917 | -
DAGAH_EPA_GLNA_c: Diacylglycerol acylhydrolase (20:5(5Z,8Z,11Z,14Z,17Z)/18:3(6Z,9Z,12Z)) | 1,2-Diacyl-sn-glycerol(20:5(5Z,8Z,11Z,14Z,17Z)/18:3(6Z,9Z,12Z)) + H2O → H+ + (6Z,9Z,12Z)-octadecatrienoic acid + 1-acylglycerol (20:5(5Z,8Z,11Z,14Z,17Z)) | cytoplasm | - | 300209 or 300343 or 309283 or 304803 or 308578 or 305547 or 302917 | -
DAGAH_HDE_ALNA_c: Diacylglycerol acylhydrolase (16:1(9Z)/18:3(9Z,12Z,15Z)) | 1,2-Diacyl-sn-glycerol(16:1(9Z)/18:3(9Z,12Z,15Z)) + H2O → H+ + (9Z,12Z,15Z)-octadecatrienoic acid + 1-acylglycerol (16:1(9Z)) | cytoplasm | - | 300209 or 300343 or 309283 or 304803 or 308578 or 305547 or 302917 | -
DAGAH_EPA_ALNA_c: Diacylglycerol acylhydrolase (20:5(5Z,8Z,11Z,14Z,17Z)/18:3(9Z,12Z,15Z)) | 1,2-Diacyl-sn-glycerol(20:5(5Z,8Z,11Z,14Z,17Z)/18:3(9Z,12Z,15Z)) + H2O → H+ + (9Z,12Z,15Z)-octadecatrienoic acid + 1-acylglycerol (20:5(5Z,8Z,11Z,14Z,17Z)) | cytoplasm | - | 300209 or 300343 or 309283 or 304803 or 308578 or 305547 or 302917 | -
DAGAH_EPA_ARA_c: Diacylglycerol acylhydrolase (20:5(5Z,8Z,11Z,14Z,17Z)/20:4(5Z,8Z,11Z,14Z)) | 1,2-Diacyl-sn-glycerol(20:5(5Z,8Z,11Z,14Z,17Z)/20:4(5Z,8Z,11Z,14Z)) + H2O → (5Z,8Z,11Z,14Z)-eicosatetraenoic acid + H+ + 1-acylglycerol (20:5(5Z,8Z,11Z,14Z,17Z)) | cytoplasm | - | 300209 or 300343 or 309283 or 304803 or 308578 or 305547 or 302917 | -
TAGAH_DHA_EPA_HDTTE_c: Triacylglycerol acylhydrolase (22:6(4Z,7Z,10Z,13Z,16Z,19Z)/20:5(5Z,8Z,11Z,14Z,17Z)/16:4(6Z,9Z,12Z,15Z)) | H2O + Triacylglycerol (22:6(4Z,7Z,10Z,13Z,16Z,19Z)/20:5(5Z,8Z,11Z,14Z,17Z)/16:4(6Z,9Z,12Z,15Z)) → 1,2-Diacyl-sn-glycerol(22:6(4Z,7Z,10Z,13Z,16Z,19Z)/20:5(5Z,8Z,11Z,14Z,17Z)) + H+ + (6Z,9Z,12Z,15Z)- hexadecatetraenoate (C16:4) | cytoplasm | - | 300209 or 300343 or 309283 or 304803 or 303351 or 303272 or 302917 | -
TAGAH_EPA_EPA_HDTE_c: Triacylglycerol acylhydrolase (20:5(5Z,8Z,11Z,14Z,17Z)/20:5(5Z,8Z,11Z,14Z,17Z)/16:3(6Z,9Z,12Z)) | H2O + Triacylglycerol (20:5(5Z,8Z,11Z,14Z,17Z)/20:5(5Z,8Z,11Z,14Z,17Z)/16:3(6Z,9Z,12Z)) → 1,2-Diacyl-sn-glycerol(20:5(5Z,8Z,11Z,14Z,17Z)/20:5(5Z,8Z,11Z,14Z,17Z)) + H+ + (6Z,9Z,12Z)-hexadecatrienoate (C16:3) | cytoplasm | - | 300209 or 300343 or 309283 or 304803 or 303351 or 303272 or 302917 | -
TAGAH_EPA_EPA_HDTTE_c: Triacylglycerol acylhydrolase (20:5(5Z,8Z,11Z,14Z,17Z)/20:5(5Z,8Z,11Z,14Z,17Z)/16:4(6Z,9Z,12Z,15Z)) | H2O + Triacylglycerol (20:5(5Z,8Z,11Z,14Z,17Z)/20:5(5Z,8Z,11Z,14Z,17Z)/16:4(6Z,9Z,12Z,15Z)) → 1,2-Diacyl-sn-glycerol(20:5(5Z,8Z,11Z,14Z,17Z)/20:5(5Z,8Z,11Z,14Z,17Z)) + H+ + (6Z,9Z,12Z,15Z)- hexadecatetraenoate (C16:4) | cytoplasm | - | 300209 or 300343 or 309283 or 304803 or 303351 or 303272 or 302917 | -
TAGAH_HDE_DHA_HDTTE_c: Triacylglycerol acylhydrolase (16:1(9Z)/22:6(4Z,7Z,10Z,13Z,16Z,19Z)/16:4(6Z,9Z,12Z,15Z)) | H2O + Triacylglycerol (16:1(9Z)/22:6(4Z,7Z,10Z,13Z,16Z,19Z)/16:4(6Z,9Z,12Z,15Z)) → 1,2-Diacyl-sn-glycerol(16:1(9Z)/22:6(4Z,7Z,10Z,13Z,16Z,19Z)) + H+ + (6Z,9Z,12Z,15Z)- hexadecatetraenoate (C16:4) | cytoplasm | - | 300209 or 300343 or 309283 or 304803 or 303351 or 303272 or 302917 | -
DAGAH_HDE_DHA_c: Diacylglycerol acylhydrolase (16:1(9Z)/22:6(4Z,7Z,10Z,13Z,16Z,19Z)) | 1,2-Diacyl-sn-glycerol(16:1(9Z)/22:6(4Z,7Z,10Z,13Z,16Z,19Z)) + H2O → (4Z,7Z,10Z,13Z,16Z,19Z)-docosahexaenoate + H+ + 1-acylglycerol (16:1(9Z)) | cytoplasm | - | 300209 or 300343 or 309283 or 304803 or 308578 or 305547 or 302917 | -
TAGAH_HDE_EPA_HDTTE_c: Triacylglycerol acylhydrolase (16:1(9Z)/20:5(5Z,8Z,11Z,14Z,17Z)/16:4(6Z,9Z,12Z,15Z)) | H2O + Triacylglycerol (16:1(9Z)/20:5(5Z,8Z,11Z,14Z,17Z)/16:4(6Z,9Z,12Z,15Z)) → 1,2-Diacyl-sn-glycerol(16:1(9Z)/20:5(5Z,8Z,11Z,14Z,17Z)) + H+ + (6Z,9Z,12Z,15Z)- hexadecatetraenoate (C16:4) | cytoplasm | - | 300209 or 300343 or 309283 or 304803 or 303351 or 303272 or 302917 | -
TAGAH_HDE_HDE_OLE_c: Triacylglycerol acylhydrolase (16:1(9Z)/16:1(9Z)/18:1(9Z)) | H2O + Triacylglycerol (16:1(9Z)/16:1(9Z)/18:1(9Z)) → 1,2-Diacyl-sn-glycerol(16:1(9Z)/16:1(9Z)) + H+ + (9Z)-octadecenoic acid (C18:1) | cytoplasm | - | 300209 or 300343 or 309283 or 304803 or 303351 or 303272 or 302917 | -
TAGAH_HDE_HDE_PALM_c: Triacylglycerol acylhydrolase (16:1(9Z)/16:1(9Z)/16:0) | H2O + Triacylglycerol (16:1(9Z)/16:1(9Z)/16:0) → 1,2-Diacyl-sn-glycerol(16:1(9Z)/16:1(9Z)) + H+ + Hexadecanoate (C16:0) | cytoplasm | - | 300209 or 300343 or 309283 or 304803 or 303351 or 303272 or 302917 | -
TAGAH_HDE_PALM_OLE_c: Triacylglycerol acylhydrolase (16:1(9Z)/16:0/18:1(9Z)) | H2O + Triacylglycerol (16:1(9Z)/16:0/18:1(9Z)) → 1,2-Diacyl-sn-glycerol(16:1(9Z)/16:0) + H+ + (9Z)-octadecenoic acid (C18:1) | cytoplasm | - | 300209 or 300343 or 309283 or 304803 or 303351 or 303272 or 302917 | -
TAGAH_HDE_PALM_PALM_c: Triacylglycerol acylhydrolase (16:1(9Z)/16:0/16:0) | H2O + Triacylglycerol (16:1(9Z)/16:0/16:0) → 1,2-Diacyl-sn-glycerol(16:1(9Z)/16:0) + H+ + Hexadecanoate (C16:0) | cytoplasm | - | 300209 or 300343 or 309283 or 304803 or 303351 or 303272 or 302917 | -
TAGAH_HDE_PALM_EPA_c: Triacylglycerol acylhydrolase (16:1(9Z)/16:0/20:5(5Z,8Z,11Z,14Z,17Z)) | H2O + Triacylglycerol (16:1(9Z)/16:0/20:5(5Z,8Z,11Z,14Z,17Z)) → 1,2-Diacyl-sn-glycerol(16:1(9Z)/16:0) + H+ + (5Z,8Z,11Z,14Z,17Z)-eicosapentaenoic acid | cytoplasm | - | 300209 or 300343 or 309283 or 304803 or 303351 or 303272 or 302917 | -
TAGAH_HDE_EPA_HDTE_c: Triacylglycerol acylhydrolase (16:1(9Z)/20:5(5Z,8Z,11Z,14Z,17Z)/16:3(6Z,9Z,12Z)) | H2O + Triacylglycerol (16:1(9Z)/20:5(5Z,8Z,11Z,14Z,17Z)/16:3(6Z,9Z,12Z)) → 1,2-Diacyl-sn-glycerol(16:1(9Z)/20:5(5Z,8Z,11Z,14Z,17Z)) + H+ + (6Z,9Z,12Z)-hexadecatrienoate (C16:3) | cytoplasm | - | 300209 or 300343 or 309283 or 304803 or 303351 or 303272 or 302917 | -